One subsystem of Lactococcus_2 (cgj-tang/MAMBO_MCMC_run), a genome-scale metabolic model of an organism or community that the file does not name: 4 reactions and 3 genes.
The model file names no subsystems; reactions are grouped by the subsystem or pathway that their identifiers have in BiGG, VMH, KEGG or MetaCyc, so a group may be only a fragment of its pathway.

- 2-Oxoglutarate + L-Leucine <-> L-Glutamate + 4MOP in the cytosol_0. L-Leucine:2-oxoglutarate aminotransferase (EC 2.6.1.42, 2.6.1.6, 2.6.1.67), encoded by kb|g.613.peg.828.
- 2-Oxoglutarate + L-Isoleucine <-> L-Glutamate + 3MOP in the cytosol_0. L-Isoleucine:2-oxoglutarate aminotransferase (EC 2.6.1.42), encoded by kb|g.613.peg.828.
- 2-Oxoglutarate + L-Valine <-> L-Glutamate + 3-Methyl-2-oxobutanoate in the cytosol_0. L-Valine:2-oxoglutarate aminotransferase (EC 2.6.1.42, 2.6.1.6), encoded by kb|g.613.peg.828.
- Acetyl-CoA + Propionyl-CoA <-> CoA + 2-Methylacetoacetyl-CoA in the cytosol_0. Propanoyl-CoA:acetyl-CoA C-acyltransferase (EC 2.3.1.16, 2.3.1.9), encoded by (kb|g.613.peg.1832) or (kb|g.613.peg.717).

Genes: kb|g.613.peg.828, kb|g.613.peg.1832, kb|g.613.peg.717

Subsystem: Valine, leucine and isoleucine degradation